Galactose metabolism in Gardnerella vaginalis
Subsystem of 2702.95 (emmamglass/bacterialvaginosis_interactions), a genome-scale metabolic model of Gardnerella vaginalis. It holds 17 reactions and 19 genes.
The model file names no subsystems; reactions are grouped by the subsystem or pathway that their identifiers have in BiGG, VMH, KEGG or MetaCyc, so a group may be only a fragment of its pathway.
The model names genes by KEGG entries, such as bde:BDP_0222. These are probably homologs, not this organism's own genes.

1. Lactose galactohydrolase, EC 3.2.1.108
   beta-Lactose + H2O <-> beta D-Galactose + ALPHA-D-GLUCOSE  (cytosol)
   Genes: bde:BDP_0222 or bdn:BBDE_1563

2. Sucrose Alpha-Glucohydrolase, EC 3.2.1.10, 3.2.1.20, 3.2.1.26
   Sucrose + H2O <-> D-Fructose + ALPHA-D-GLUCOSE  (cytosol)
   Genes: ane:AN27039_2097 or bks:BBKW_1915 or bde:BDP_1603 or hor:Hore_19090 or gsr:GS3922_12440 or sij:SCIP_0430 or blz:BLGT_09090

3. Stachyose Fructohydrolase, EC 3.2.1.26
   Stachyose + H2O <-> Manninotriose + D-Fructose  (cytosol)
   Genes: bde:BDP_1603 or sij:SCIP_0430

4. Raffinose Fructohydrolase, EC 3.2.1.26
   Melitose + H2O <-> Melibiose + D-Fructose  (cytosol)
   Genes: bde:BDP_1603 or sij:SCIP_0430

5. Melibiose Galactohydrolase, EC 3.2.1.22
   H2O + Melibiose <-> alpha-D-Galactose + ALPHA-D-GLUCOSE  (cytosol)
   Genes: bpsp:AH67_00735 or sij:SCIP_0052

6. R06070, EC 3.2.1.-, 3.2.1.22
   H2O + Melitose <-> Sucrose + alpha-D-Galactose  (cytosol)
   Genes: bpsp:AH67_00735 or sij:SCIP_0052

7. R03634, EC 3.2.1.22
   H2O + Stachyose <-> Melitose + alpha-D-Galactose  (cytosol)
   Genes: bpsp:AH67_00735 or sij:SCIP_0052

8. Manninotriose Galactohydrolase, EC 3.2.1.22
   H2O + Manninotriose <-> Galactose + Melibiose  (cytosol)
   Genes: bpsp:AH67_00735 or sij:SCIP_0052

9. ATP:D-galactose 1-phosphotransferase, EC 2.7.1.6
   Galactose + ATP <-> ADP + D-Galactose 1-phosphate + H+  (cytosol)
   Genes: bgx:ESN35_02250

10. UDPglucose:alpha-D-galactose-1-phosphate uridylyltransferase, EC 2.7.7.12
   UDP-glucose + D-Galactose 1-phosphate <-> UDP-galactose + Glucose-1-phosphate  (cytosol)
   Genes: pdo:PSDT_1185

11. UDP-D-galactopyranose furanomutase, EC 5.4.99.9
   UDP-galactose <-> UDP-D-galacto-1,4-furanose  (cytosol)
   Genes: lacy:A4V08_23345 or pdo:PSDT_0239

12. 4-epimerase, EC 5.1.3.2
   UDP-glucose <-> UDP-galactose  (cytosol)
   Genes: con:TQ29_09885 or sij:SCIP_0413 or mez:Mtc_2008

13. Galactosylglycerol Galactohydrolase, EC 3.2.1.22
   Galactosylglycerol + H2O <-> Glycerol + Galactose  (cytosol)
   Genes: bpsp:AH67_00735 or sij:SCIP_0052

14. Melibiitol Galactohydrolase, EC 3.2.1.22
   Melibiitol + H2O <-> Sorbitol + Galactose  (cytosol)
   Genes: bpsp:AH67_00735 or sij:SCIP_0052

15. Epimelibiose Galactohydrolase, EC 3.2.1.22
   Epimelibiose + H2O <-> D-Mannose + Galactose  (cytosol)
   Genes: bpsp:AH67_00735 or sij:SCIP_0052

16. 3-O-Alpha-D-Galactosyl-1D-Myo-Inositol Galactohydrolase, EC 3.2.1.22
   Galactinol + H2O <-> L-Inositol + Galactose  (cytosol)
   Genes: bpsp:AH67_00735 or sij:SCIP_0052

17. D-Tagatose 1,6-Bisphosphate D-Glyceraldehyde-3-Phosphate-Lyase (Glycerone-Phosphate-Forming), EC 4.1.2.40
   D-Tagatose 1,6-biphosphate <-> Glycerone-phosphate + Glyceraldehyde3-phosphate  (cytosol)
   Genes: sus:Acid_1436